Pentose and glucuronate interconversions in Lactobacillus taiwanensis
Subsystem of Lactobacillus taiwanensis strain 114t (Tjmoutinho/Lactobacillus), a genome-scale metabolic model of Lactobacillus taiwanensis. It holds 7 reactions and 9 genes.
The model file names no subsystems; reactions are grouped by the subsystem or pathway that their identifiers have in BiGG, VMH, KEGG or MetaCyc, so a group may be only a fragment of its pathway.

1. D-xylose aldose-ketose-isomerase, EC 5.3.1.5
   Xylose <-> D-Lyxulose  (cytosol)
   Genes: 508451_._11_._peg_._1545

2. UTP:alpha-D-glucose-1-phosphate uridylyltransferase, EC 2.7.7.9
   UTP + Glucose-1-phosphate <-> PPi + UDP-glucose  (cytosol)
   Genes: 508451_._11_._peg_._598 or 508451_._11_._peg_._773

3. rxn05122, EC 3.2.1.67
   H2O + Digalacturonate <-> 2 D-Galacturonate  (cytosol)
   Genes: 508451_._11_._peg_._1850

4. L-ribulose-5-phosphate 3-epimerase, EC 5.-.-.-, 5.1.3.1, 5.1.3.22
   L-ribulose-5-phosphate <-> L-Xylulose 5-phosphate  (cytosol)
   Genes: 508451_._11_._peg_._5

5. L-Arabitol:NADP+ 1-oxidoreductase, EC 1.1.1.21
   NADP + L-Lyxitol <-> NADPH + H+ + L-Arabinose  (cytosol)
   Genes: 508451_._11_._peg_._1396

6. L-Arabinose aldose-ketose-isomerase, EC 5.3.1.4
   L-Arabinose <-> L-Ribulose  (cytosol)
   Genes: 508451_._11_._peg_._1551

7. L-xylulose 1-phosphate glycolaldehyde-lyase (glycerone-phosphate-forming), EC 4.1.2.19
   L-Xylulose 1-phosphate <-> Glycerone-phosphate + Glycolaldehyde  (cytosol)
   Genes: 508451_._11_._peg_._680 or 508451_._11_._peg_._690

Genes: 508451_._11_._peg_._1551, 508451_._11_._peg_._1545, 508451_._11_._peg_._598, 508451_._11_._peg_._773, 508451_._11_._peg_._1850, 508451_._11_._peg_._5, 508451_._11_._peg_._1396, 508451_._11_._peg_._680, 508451_._11_._peg_._690